One subsystem of Andres (Talon-Jost/SynCom), a genome-scale metabolic model of an organism or community that the file does not name: 5 reactions and 22 genes.

1. Protocatechuate:oxygen 3,4-oxidoreductase (decyclizing), EC 1.13.11.3
   O2 + Protocatechuate => 2 H+ + 3-Carboxy-cis,cis-muconate  (cytosol)
   Genes: gnl_DSMZ_unitig_0_quiver_consensus_6146859_6146257 and gnl_DSMZ_unitig_0_quiver_consensus_6147583_6146873

2. 3-oxoadipate:NAD+ oxidoreductase, EC 1.3.1.32
   H+ + NADH + Maleylacetate => NAD + 3-Oxoadipate  (cytosol)
   Genes: gnl_DSMZ_unitig_0_quiver_consensus_1266793_1265372 or gnl_DSMZ_unitig_0_quiver_consensus_1271623_1270190 or gnl_DSMZ_unitig_0_quiver_consensus_2336076_2337554 or gnl_DSMZ_unitig_0_quiver_consensus_240754_242169 or gnl_DSMZ_unitig_0_quiver_consensus_2675802_2677316 or gnl_DSMZ_unitig_0_quiver_consensus_3129301_3130752 or gnl_DSMZ_unitig_0_quiver_consensus_3474543_3475964 or gnl_DSMZ_unitig_0_quiver_consensus_3929091_3930542 or gnl_DSMZ_unitig_0_quiver_consensus_398718_397255 or gnl_DSMZ_unitig_0_quiver_consensus_4062040_4060589 or gnl_DSMZ_unitig_0_quiver_consensus_4098407_4096932 or gnl_DSMZ_unitig_0_quiver_consensus_4192404_4190944 or gnl_DSMZ_unitig_0_quiver_consensus_4339104_4340543 or gnl_DSMZ_unitig_0_quiver_consensus_4456542_4457891 or gnl_DSMZ_unitig_0_quiver_consensus_5575893_5574460 or gnl_DSMZ_unitig_0_quiver_consensus_5932829_5931387 or gnl_DSMZ_unitig_0_quiver_consensus_6231957_6233459 or gnl_DSMZ_unitig_0_quiver_consensus_6529508_6530965 or gnl_DSMZ_unitig_0_quiver_consensus_6859512_6858040 or gnl_DSMZ_unitig_0_quiver_consensus_839533_840981

3. 3-oxoadipate:NADP+ oxidoreductase, EC 1.3.1.32
   H+ + NADPH + Maleylacetate => NADP + 3-Oxoadipate  (cytosol)
   Genes: gnl_DSMZ_unitig_0_quiver_consensus_1266793_1265372 or gnl_DSMZ_unitig_0_quiver_consensus_1271623_1270190 or gnl_DSMZ_unitig_0_quiver_consensus_2336076_2337554 or gnl_DSMZ_unitig_0_quiver_consensus_240754_242169 or gnl_DSMZ_unitig_0_quiver_consensus_2675802_2677316 or gnl_DSMZ_unitig_0_quiver_consensus_3129301_3130752 or gnl_DSMZ_unitig_0_quiver_consensus_3474543_3475964 or gnl_DSMZ_unitig_0_quiver_consensus_3929091_3930542 or gnl_DSMZ_unitig_0_quiver_consensus_398718_397255 or gnl_DSMZ_unitig_0_quiver_consensus_4062040_4060589 or gnl_DSMZ_unitig_0_quiver_consensus_4098407_4096932 or gnl_DSMZ_unitig_0_quiver_consensus_4192404_4190944 or gnl_DSMZ_unitig_0_quiver_consensus_4339104_4340543 or gnl_DSMZ_unitig_0_quiver_consensus_4456542_4457891 or gnl_DSMZ_unitig_0_quiver_consensus_5575893_5574460 or gnl_DSMZ_unitig_0_quiver_consensus_5932829_5931387 or gnl_DSMZ_unitig_0_quiver_consensus_6231957_6233459 or gnl_DSMZ_unitig_0_quiver_consensus_6529508_6530965 or gnl_DSMZ_unitig_0_quiver_consensus_6859512_6858040 or gnl_DSMZ_unitig_0_quiver_consensus_839533_840981

4. Gallate:oxygen 3,4-oxidoreductase (decyclizing), EC 1.13.11.3
   O2 + Gallate => H2O + H+ + 2-Pyrone-4,6-dicarboxylate  (cytosol)
   Genes: gnl_DSMZ_unitig_0_quiver_consensus_6146859_6146257 and gnl_DSMZ_unitig_0_quiver_consensus_6147583_6146873

5. maleylacetate reductase, EC 1.3.1.32
   H+ + NADH + 5-Methylmaleylacetate => NAD + 2-Methyl-3-oxoadipate  (cytosol)
   Genes: gnl_DSMZ_unitig_0_quiver_consensus_1266793_1265372 or gnl_DSMZ_unitig_0_quiver_consensus_1271623_1270190 or gnl_DSMZ_unitig_0_quiver_consensus_2336076_2337554 or gnl_DSMZ_unitig_0_quiver_consensus_240754_242169 or gnl_DSMZ_unitig_0_quiver_consensus_2675802_2677316 or gnl_DSMZ_unitig_0_quiver_consensus_3129301_3130752 or gnl_DSMZ_unitig_0_quiver_consensus_3474543_3475964 or gnl_DSMZ_unitig_0_quiver_consensus_3929091_3930542 or gnl_DSMZ_unitig_0_quiver_consensus_398718_397255 or gnl_DSMZ_unitig_0_quiver_consensus_4062040_4060589 or gnl_DSMZ_unitig_0_quiver_consensus_4098407_4096932 or gnl_DSMZ_unitig_0_quiver_consensus_4192404_4190944 or gnl_DSMZ_unitig_0_quiver_consensus_4339104_4340543 or gnl_DSMZ_unitig_0_quiver_consensus_4456542_4457891 or gnl_DSMZ_unitig_0_quiver_consensus_5575893_5574460 or gnl_DSMZ_unitig_0_quiver_consensus_5932829_5931387 or gnl_DSMZ_unitig_0_quiver_consensus_6231957_6233459 or gnl_DSMZ_unitig_0_quiver_consensus_6529508_6530965 or gnl_DSMZ_unitig_0_quiver_consensus_6859512_6858040 or gnl_DSMZ_unitig_0_quiver_consensus_839533_840981

Subsystem: 4-sulfocatechol degradation